gapfilled_cpd11462_c0 (C-CoMP-STC/GEM-mit1002): Exchange and demand reactions
Organism: an organism or community that the file does not name
1299 reactions.

Boundary reactions, extracellular, both ways: H+; Fumarate; Succinate; Pb; PPi; L-Proline; Na+; Cd2+; Cbl; Inosine; L-Glutamate; Cytidine; Ca2+; Cu2+; Thymidine; (R)-3-Hydroxybutanoate; NH3; Ni2+; K+; Glycerol; Phosphate; Deoxyadenosine; Uridine; Palmitate; D-Glucose; Deoxycytidine; Carnitine; Xylose; L-Aspartate; L-Alanine; XAN; Allantoin; Heme; D-Alanine; Galactose; Cytosine; Glycine; Thiamin; Acetoacetate; Butyrate; L-Lactate; Zn2+; Sulfate; BET; Myristic acid; Mn2+; Guanosine; Hg2+; Vitamin B12; Choline; Uracil; ocdca; Adenine; Calomide; H2O; Mg; fe3; O2; Methanol; CO2; Enterobactin; Fe-enterochlin.

Boundary reactions, cytosol, leaves the system: S-Adenosyl-4-methylthio-2-oxobutanoate; Biomass; glycogen(n-1); 5'-Deoxyadenosine; p-Cresol; ABEE; 2-Amino-4-hydroxy-6-hydroxymethyl-7-8-dihydropteridinediphosphate; PPi; H+; Dihydropteroate; ATP; Glycine; gamma-Glutamylcysteine; ADP; Phosphate; GSH; Lipoamide; 2-Methyl-1-hydroxypropyl-TPP; TPP; S-(2-Methylpropionyl)-dihydrolipoamide; IMP; PRPP; HYXN; Acetyl-CoA; L-Serine; CoA; O-Acetyl-L-serine; CMP; CDP; Fumarate; UDP-N-acetylglucosamine; Undecaprenyl-diphospho-N-acetylmuramoyl-L-alanyl-D-glutamyl-meso-2-6-diaminopimeloyl-D-alanyl-D-alanine; UDP; Undecaprenyl-diphospho-N-acetylmuramoyl--N-acetylglucosamine-L-ala-D-glu-meso-2-6-diaminopimeloyl-D-ala-D-ala; H2O; Isochorismate; Pyruvate; 2,3-Dihydroxy-2,3-dihydrobenzoate; fa6; AMP; fa6coa; L-Glutamate; L-Cysteine; dCDP; dCTP; Oxaloacetate; CO2; Phosphoenolpyruvate; 2-Hydroxyethyl-ThPP; S-Acetyldihydrolipoamide; Maltose; D-Glucose; dTDP-4-oxo-6-deoxy-D-glucose; dTDP-4-oxo-L-rhamnose; Myristoyl-ACP; Myristoyl-CoA; ACP; 2'-Deoxy-5-hydroxymethylcytidine-5'-diphosphate; 2'-Deoxy-5-hydroxymethylcytidine-5'-triphosphate; DNA replication; H2; Ubiquinone-8; Ubiquinol-8; 1-deoxy-D-xylulose5-phosphate; 3-Amino-2-oxopropyl phosphate; Pyridoxine phosphate; Oxalosuccinate; 2-Oxoglutarate; (S)-3-Hydroxyisobutyryl-CoA; 3-Hydroxyisobutyrate; CDP-1,2-diisohexadecanoylglycerol; Diisohexadecanoylphosphatidylserine; N2-Succinyl-L-ornithine; N-Succinyl-L-glutamate 5-semialdehyde; NAD; Betaine aldehyde; NADH; BET; Diisohexadecanoylphosphatidylglycerophosphate; Diisohexadecanoylphosphatidylglycerol; gly-asp-L; L-Aspartate; GTP; Sulfate; GDP; APS; dCMP; Adenylosuccinate; Cytidine; CTP; 4-phosphopantothenate; (R)-4'-Phosphopantothenoyl-L-cysteine; UDP-glucose; UDPglucuronate; L-Glutamyl 5-phosphate; O2; Catechol; 2-Hydroxymuconic semialdehyde; 10-Formyltetrahydrofolate; 10-Formyl-THF-L-glutamate; N-Acetyl-L-glutamate; Deoxycytidine; Succinate; D-fructose-6-phosphate; D-fructose-1,6-bisphosphate; 1-Acyl-sn-glycero-3-phosphoethanolamine hexadec-9-enoyl; Glycerophosphoethanolamine; hexadecenoate; 3-Oxopropanoate; Pb; L-histidinol-phosphate; imidazole acetol-phosphate; UroporphyrinogenI; CoproporphyrinogenI; Dihydroneopterin; Glycolaldehyde; 6-hydroxymethyl dihydropterin; NH3; H2O2; 7,8-Dihydroneopterin 3'-triphosphate; Dihydroneopterin phosphate; AICAR; 5-Amino-4-imidazolecarboxyamide; Glycerol-3-phosphate; CDP-1,2-diisopentadecanoylglycerol; Diisopentadecanoylphosphatidylglycerophosphate; FADH2; FAD; fa4coa; 1-anteisopentadecanoyl-sn-glycerol 3-phosphate; 1-tetradecanoyl-sn-glycerol 3-phosphate; 1,2-ditetradecanoyl-sn-glycerol 3-phosphate; 1,2-diisohexadecanoyl-sn-glycerol 3-phosphate; 2,3-Dihydroxy-isovalerate; 3-Methyl-2-oxobutanoate; (R)-3-Hydroxyoctanoyl-[acyl-carrier protein]; (2E)-Octenoyl-[acp]; fa11coa; 1-isoheptadecanoyl-sn-glycerol 3-phosphate; D-Ribulose5-phosphate; Formate; 3-4-dihydroxy-2-butanone4-phosphate; 12-methyl-3-hydroxy-tetra-decanoyl-ACP; 12-methyl-trans-tetra-dec-2-enoyl-ACP; Glycerone-phosphate; 2-Phenylacetamide; PACT; LACT; Galactose; Quinolinate.

Boundary reactions, cytosol, leaves the system: Iminoaspartate; S-(Hydroxymethyl)glutathione; S-Formylglutathione; 5-Methylthioadenosine; Adenine; 5-Methylthio-D-ribose; CDP-1,2-diisotetradecanoylglycerol; Diisotetradecanoylphosphatidylserine; D-Arabinose5-phosphate; Bis(5'-adenosyl) pentaphosphate; 8-methyl-3-hydroxy-decanoyl-ACP; 8-methyl-trans-dec-2-enoyl-ACP; D-Erythrose4-phosphate; 4-Phosphoerythronate; two disacharide linked murein units, tetrapeptide corsslinked tetrapeptide (A2pm->D-ala) (middle of chain); two linked disacharide tetrapeptide murein units (uncrosslinked, middle of chain); 3-Oxo-2-methylpropanoate; Propionyl-CoA; Orotidylic acid; UMP; 4-Methyl-5--2-phosphoethyl-thiazole; 4-Amino-2-methyl-5-diphosphomethylpyrimidine; Thiamine phosphate; 2-dodecanoyl-sn-glycerol 3-phosphate; ddca; NADP; 5-Methyltetrahydrofolate; NADPH; 5-10-Methylenetetrahydrofolate; S-Adenosyl-homocysteine; 5-Methyltetrahydropteroyltri-L-glutamate; S-Adenosyl-L-methionine; Tetrahydropteroyltri-L-glutamate; dATP; Uridine; dADP; 1,2-Diacyl-sn-glycerol ditetradec-7-enoyl; 1,2-ditetradec-7-enoyl-sn-glycerol 3-phosphate; XAN; XTP; XMP; 1,2-Dianteisoheptadecanoyl-sn-glycerol; 1,2-dianteisoheptadecanoyl-sn-glycerol 3-phosphate; Octodecanoyl-ACP; strcoa; Indoleglycerol phosphate; Glyceraldehyde3-phosphate; indol; 1-dodecanoyl-sn-glycerol 3-phosphate; Maltopentaose; Glucose-1-phosphate; Maltotetraose; Lipid A disaccharide; Lipid IV(A); UDP-MurNAc; L-alanine-D-glutamate-meso-2,6-diaminoheptanedioate-D-alanine; UDP-N-acetylmuramoyl-L-alanyl-D-gamma-glutamyl-meso-2,6-diaminopimelate-D-alanine; 3-Deoxy-D-manno-octulosonate8-phosphate; Gly-Phe; L-Phenylalanine; 4-Phospho-L-aspartate; L-Proline; Na+; CDP-1,2-ditetradec-7-enoylglycerol; 3-Hydroxy-L-kynurenine; L-Alanine; 3-Hydroxyanthranilate; Pyridoxamine phosphate; Pyridoxal phosphate; 2-octadec-11-enoyl-sn-glycerol 3-phosphate; octadecenoate; cAMP; Butyryl-ACP; Malonyl-acyl-carrierprotein-; 3-Oxohexanoyl-[acp]; L-Histidine; Urocanate; Hexanoyl-CoA; 3-Oxooctanoyl-CoA; 5-methyl-3-hydroxy-hexanoyl-ACP; 5-methyl-trans-hex-2-enoyl-ACP; Cd2+; H2S2O3; trdrd; Acetate; Sulfite; trdox; L-Glutamine; L-Asparagine; 2-Methylbutyryl-CoA; Tiglyl-CoA; CDP-1,2-ditetradecanoylglycerol; phosphatidylserine ditetradecanoyl; 3-Carboxy-1-hydroxypropyl-ThPP; S-Succinyldihydrolipoamide; Hexadecenoyl-ACP; Cbl; CDP-1,2-dihexadec-9-enoylglycerol; phosphatidylserine dihexadec-9-enoyl; Glycerophosphoglycerol; Glycerol; 2-Isopropylmalate; H2CO3; Holo-[carboxylase]; Carboxybiotin-carboxyl-carrier protein; H2S; Shikimate; 3-phosphoshikimate; Nicotinate ribonucleotide; Nicotinate D-ribonucleoside; Prephenate; p-hydroxyphenylpyruvate; D-Mannose1-phosphate; GDP-mannose; 3-phosphoadenylylsulfate; Octanoyl-CoA; (2E)-Octenoyl-CoA; 3MOP; 2-Methyl-1-hydroxybutyl-TPP; LL-2,6-Diaminopimelate; meso-2,6-Diaminopimelate; Guanosine 3',5'-bis(diphosphate); L-alanylglycine; Nitrite; Menaquinone 8; Menaquinol 8; Inosine; Porphobilinogen; Hydroxymethylbilane; Acetylphosphate; Hexanoyl-ACP; 3-oxooctanoyl-acp; phosphatidylethanolamine ditetradecanoyl; 2-Acyl-sn-glycero-3-phosphoethanolamine dodecanoyl; Dephospho-CoA; 2-Deoxy-D-gluconate; 3-Dehydro-2-deoxy-D-gluconate; ITP; Phosphoribosyl-ATP; 7-methyl-3-hydroxy-octanoyl-ACP; 7-methyl-trans-oct-2-enoyl-ACP; 2-Demethylmenaquinone 8; 2-Demethylmenaquinol 8; 1,3-Bisphospho-D-glycerate; Inositol 1-phosphate; L-Inositol; S-Dihydroorotate; Orotate; 5-Dehydro-4-deoxy-D-glucuronate; 2,5-Diketo-3-deoxy-D-gluconate.

Boundary reactions, cytosol, leaves the system: UroporphyrinogenIII; phosphatidylserine dioctadecanoyl; phosphatidylethanolamine dioctadecanoyl; (S)-3-Hydroxybutyryl-CoA; Acetoacetyl-CoA; Undecaprenylphosphate; UDPMurAc(oyl-L-Ala-D-gamma-Glu-L-Lys-D-Ala-D-Ala); MurAc(oyl-L-Ala-D-gamma-Glu-L-Lys-D-Ala-D-Ala)-diphospho- undecaprenol; Ca2+; DAHP; 5-Dehydroquinate; ADPglucose; Dodecanoyl-ACP; (2E)-Dodecenoyl-[acp]; Cu2+; Cob(I)yrinate diamide; Triphosphate; Adenosyl cobyrinate diamide; Tetrahydrofolate; L-Argininosuccinate; L-Arginine; Lauroyl-CoA; L-Histidinol; 1-octadec-11-enoyl-sn-glycerol 3-phosphate; Homogentisate; 4-Maleylacetoacetate; CDP-1,2-dianteisopentadecanoylglycerol; Dianteisopentadecanoylphosphatidylserine; (2E)-Dodecenoyl-CoA; GMP; Guanosine; dTDPglucose; Riboflavin; Reduced riboflavin; L-2-Lysophosphatidylethanolamine; UTP; Acetaldehyde; 2-C-methyl-D-erythritol4-phosphate; N-Acetyl-L-aspartate; Selenomethionine; Se-Adenosylselenomethionine; (R)-3-Hydroxybutanoyl-[acyl-carrier protein]; But-2-enoyl-[acyl-carrier protein]; 2,5-Diamino-6-(5'-triphosphoryl-3',4'-trihydroxy-2'-oxopentyl)- amino-4-oxopyrimidine; 4-(Phosphonooxy)-threonine; 2-Amino-3-oxo-4-phosphonooxybutyrate; Thymidine; TTP; dTDP; 2-methyl-3-hydroxy-butyryl-CoA; 2-Methylacetoacetyl-CoA; Chorismate; Anthranilate; Palmitoyllipoteichoic acid (n=24), linked, unsubstituted; Palmitoyllipoteichoic acid (n=24), linked, N-acetyl-D-glucosamine; gly-pro-L; dGTP; dGDP; Phosphatidylglycerophosphate dihexadec-9-enoyl; Phosphatidylglycerol dihexadec-9-enoyl; dGMP; Deoxyguanosine; fa4; Acetoacetyl-ACP; 2-Acyl-sn-glycero-3-phosphoethanolamine (n-C16:0); Palmitate; 3-Oxooctodecanoyl-ACP; 3-Hydroxyoctodecanoyl-ACP; (R)-3-Hydroxybutanoate; L-Histidinal; D-Ribulose 1,5-bisphosphate; 1,2-diisotetradecanoyl-sn-glycerol 3-phosphate; Dianteisopentadecanoylphosphatidylglycerophosphate; L-3-Cyanoalanine; gamma-Glutamyl-beta-cyanoalanine; 1-Acyl-sn-glycero-3-phosphoglycerol hexadec-9-enoyl; N-Acetyl-D-glucosamine(anhydrous)N-Acetylmuramyl-tetrapeptide; N-Acetyl-D-glucosamine; 1,6-anhydrous-N-Acetylmuramyl-tetrapeptide; 2-Acyl-sn-glycero-3-phosphoglycerol dodecanoyl; (R)-3-Hydroxyacyl-[acyl-carrier protein]; 2,5-Diamino-6-(5'-phosphoribosylamino)-4-pyrimidineone; Dihydrolipoamide; Isobutyryl-CoA; beta-D-Glucose 6-phosphate; L-Lactate; Phenylpyruvate; 2-Hydroxyphenylacetate; Ni2+; 1-hexadecanoyl-sn-glycerol 3-phosphate; O-Succinyl-L-homoserine; Homocysteine; HMA; (2E)-Tetradecenoyl-[acp]; Formamidopyrimidine nucleoside triphosphate; 2,5-Diaminopyrimidine nucleoside triphosphate; Octadecanoyl-ACP; 1-octadecanoyl-sn-glycerol 3-phosphate; 1,2-Diisopentadecanoyl-sn-glycerol; 1,2-diisopentadecanoyl-sn-glycerol 3-phosphate; 2-Methylcitrate; Glycerophosphocholine; Choline; Glyoxalate; Anteisopentadecanoyllipoteichoic acid (n=24), linked, unsubstituted; Anteisopentadecanoyllipoteichoic acid (n=24), linked, N-acetyl-D-glucosamine; CDP-1,2-dihexadecanoylglycerol; Phosphatidylglycerophosphate dihexadecanoyl; O-Acetyl-L-homoserine; K+; Decanoyl-ACP; 3-oxododecanoyl-acp; (S)-Hydroxydecanoyl-CoA; (2E)-Decenoyl-CoA; 2-Octaprenyl-3-methyl-5-hydroxy-6-methoxy-1,4-benzoquinone; HMG-CoA; 3-Methylglutaconyl-CoA; 5-10-Methenyltetrahydrofolate; hexadecanoyl-acp; Palmitoyl-CoA; 1,2-Diacyl-sn-glycerol dioctadec-11-enoyl; 1,2-dioctadec-11-enoyl-sn-glycerol 3-phosphate; KDO; L-Aspartate4-semialdehyde; Dihydrodipicolinate; 1,2-Diacyl-sn-glycerol dihexadecanoyl; 1,2-dihexadecanoyl-sn-glycerol 3-phosphate; (S)-3-Hydroxydodecanoyl-CoA; Glycerate; Tartronate semialdehyde; Gly-Tyr; L-Tyrosine; CDP-1,2-dioctadec-11-enoylglycerol; Phosphatidylglycerophosphate dioctadec-11-enoyl; 1-Pyrroline-5-carboxylate; 2-octadecanoyl-sn-glycerol 3-phosphate; ocdca; fa3coa; 1-isopentadecanoyl-sn-glycerol 3-phosphate; 3-oxotetradecanoyl-acp; Urate; Isocitrate; Isopentenyldiphosphate; all-trans-Hexaprenyl diphosphate; all-trans-Heptaprenyl diphosphate; N-Carbamoyl-L-aspartate; L-Methionine; Aminoacetone; 2-Oxopropanal; Succinyl-CoA.

Boundary reactions, cytosol, leaves the system: L-Homoserine; Guanosine 5'-triphosphate,3'-diphosphate; L-Malate; 2-Acyl-sn-glycero-3-phosphoethanolamine octadec-11-enoyl; IDP; tRNA-Glu; L-Glutamyl-tRNA-Glu; Heme; Farnesyldiphosphate; hemeO; Methylisocitrate; 3-Methyl-1-hydroxybutyl-TPP; S-(3-Methylbutanoyl)-dihydrolipoamide-E; FMN; Sedoheptulose 1,7-bisphosphate; Undecaprenyl-diphospho-N-acetylmuramoyl-(N-acetylglucosamine)-L-alanyl-D-glutamyl-L-lysyl-D-alanyl-D-alanine; Undecaprenyl-diphospho-N-acetylmuramoyl-(N-acetylglucosamine)-L-alanyl-D-glutaminyl-L-lysyl-D-alanyl-D-alanine; 5-Aminolevulinate; Malonyl-CoA; 1,2-dioctadecanoyl-sn-glycerol 3-phosphate; Gly-Gln; Benzamide; Benzoate; Phosphopantetheine; Deoxyadenosine; 1,6-anhydrous-N-Acetylmuramate; MurNAc 6-phosphate; Phosphoribosyl-AMP; phosphoribosylformiminoaicar-phosphate; 2-Keto-3-deoxy-6-phosphogluconate; Precorrin 2; Sirohydrochlorin; 2-Acyl-sn-glycero-3-phosphoethanolamine tetradecanoyl; Myristic acid; L-Isoleucine; 11-methyl-3-hydroxy-dodecanoyl-ACP; 11-methyl-trans-dodec-2-enoyl-ACP; Tetrahydrobiopterin; Dihydrobiopterin; (S)-3-Hydroxyhexadecanoyl-CoA; (2E)-Hexadecenoyl-CoA; Mevalonic acid; D-Glucosamine phosphate; 2,3-Dihydroxy-3-methylvalerate; (R)-3-Hydroxy-3-methyl-2-oxopentanoate; 4--1-D-Ribitylamino-5-aminouracil; 6-7-Dimethyl-8--1-D-ribityllumazine; Diisohexadecanoylphosphatidylethanolamine; S-Ribosylhomocysteine; ala-L-Thr-L; L-Threonine; 6-methyl-3-hydroxy-octanoyl-ACP; 6-methyl-trans-oct-2-enoyl-ACP; D-Alanine; D-Glutamate; 2-Oxobutyrate; 2-Acyl-sn-glycero-3-phosphoethanolamine (n-C18:0); L-Glutamate1-semialdehyde; ribose-5-phosphate; RNA transcription; 3-Dehydroshikimate; (2E)-Decenoyl-[acp]; Acrylyl-CoA; 2-Octaprenyl-3-methyl-5-hydroxy-6-methoxy-1,4-benzoquinol; D-Tagatose 6-phosphate; D-Tagatose 1,6-biphosphate; 4-Guanidinobutanamide; 4-Guanidinobutanoate; Xanthosine; D-Ribose; 5-Phosphoribosylamine; 2-phospho-4--cytidine5-diphospho-2-C-methyl-D-erythritol; 2-C-methyl-D-erythritol2-4-cyclodiphosphate; (R)-3-hydroxy-cis-dodec-5-enoyl-[acyl-carrier protein]; trans-3-cis-5-dodecenoyl-[acyl-carrier protein]; Hydroxypyruvate; CDP-1,2-dioctadecanoylglycerol; phosphoribulosylformimino-AICAR-phosphate; CDP-1,2-dianteisoheptadecanoylglycerol; Dianteisoheptadecanoylphosphatidylserine; R-3-hydroxypalmitoyl-acyl-carrierprotein-; 3-oxohexadecanoyl-acp; N-Acetyl-D-glucosamine 6-phosphate; apo-ACP; 2-keto-3-deoxygluconate; HCN; Thiocyanate; 4-Imidazolone-5-propanoate; N-Formimino-L-glutamate; Adenosine; L-Valine; D-Lactate; two linked disacharide pentapeptide and tetrapeptide murein units (uncrosslinked, middle of chain); Biotinyl-5-AMP; Apo-[carboxylase]; Glycogen; 1-Acyl-sn-glycero-3-phosphoglycerol octadecanoyl; Deoxyuridine; dUMP; (R)-3-hydroxy-cis-vacc-11-enoyl-[acyl-carrier protein]; trans-3-cis-11-vacceoyl-[acyl-carrier protein]; Gly-Cys; 1-tetradec-7-enoyl-sn-glycerol 3-phosphate; tetradecenoate; Cytochrome c2+; Cytochrome c3+; 4-Hydroxybenzoate; Solanesyl diphosphate; Nonaprenyl-4-hydroxybenzoate; applipoprotein; phosphatidylethanolamine dihexadecanoyl; Lipoprotein; 1,2-didodecanoyl-sn-glycerol 3-phosphate; CDP-1,2-didodecanoylglycerol; 2-hexadec-9-enoyl-sn-glycerol 3-phosphate; O2-; 14-methyl-3-hydroxy-hexa-decanoyl-ACP; 14-methyl-trans-hexa-dec-2-enoyl-ACP; D-3-Hydroxydodecanoyl-[acp]; 3-Oxoadipate; 3-Oxoadipyl-CoA; Agmatine; CoproporphyrinogenIII; ProtoporphyrinogenIX; beta-D-Glucose 1-phosphate; Aminoacetaldehyde; Carnitine; Toxopyrimidine; 4-Amino-5-phosphomethyl-2-methylpyrimidine; Xylose; Acetyl-maltose; Ala-Gln; UDP-2,3-bis(3-hydroxytetradecanoyl)glucosamine; Lipid X; Mercaptopyruvate; Phosphatidylglycerol dihexadecanoyl; 2-Acyl-sn-glycero-3-phosphoglycerol hexadecanoyl; Maltohexaose; Nicotinamide ribonucleotide; N-Ribosylnicotinamide; Ala-Leu; L-Leucine; dUTP; dUDP; O-Phospho-L-homoserine; N2-Succinyl-L-arginine; L-Lysine; L-beta-Lysine; 4--cytidine5-diphospho-2-C-methyl-D-erythritol; phosphatidylserine didodecanoyl.

Boundary reactions, cytosol, leaves the system: phosphatidylethanolamine didodecanoyl; 3-Phosphoglycerate; gly-glu-L; Inositol 3-phosphate; D-Galacturonate; D-Tagaturonate; 5-O--1-Carboxyvinyl-3-phosphoshikimate; 15-methyl-3-hydroxy-hexa-decanoyl-ACP; 15-methyl-trans-hexa-dec-2-enoyl-ACP; Geranoyl-CoA; Isohexenyl-glutaconyl-CoA; fa12; fa12coa; UDP-galactose; AppppA; BIOT; tRNA(Pro); L-Prolyl-tRNA(Pro); 1-Acyl-sn-glycero-3-phosphoethanolamine tetradecanoyl; Neu5Ac; N-Acetyl-D-mannosamine; Protein biosynthesis; Tetradecenoyl-CoA; n-acetylglutamyl-phosphate; Dianteisopentadecanoylphosphatidylethanolamine; Decanoyl-CoA; UDP-N-acetylmuramoyl-L-alanyl-D-glutamate; UDP-N-acetylmuramoyl-L-alanyl-D-gamma-glutamyl-meso-2-6-diaminopimelate; dTMP; (R)-3-hydroxy-cis-palm-9-eoyl-[acyl-carrier protein]; trans-3-cis-9-palmitoleoyl-[acyl-carrier protein]; GDP-L-rhamnose; GDP-4-oxo-L-rhamnose; phosphatidylethanolamine dihexadec-9enoyl; 4-Oxobutanoate; Oxopent-4-enoate; 1-Hydroxy-2-methyl-2-butenyl 4-diphosphate; DMAPP; Phosphatidylglycerophosphate dioctadecanoyl; Phosphatidylglycerol dioctadecanoyl; L-Kynurenine; 2-Acyl-sn-glycero-3-phosphoglycerol octadecanoyl; Oxalate; Phosphatidylglycerophosphate ditetradec-7-enoyl; Phosphatidylglycerol ditetradec-7-enoyl; 1-Acyl-sn-glycero-3-phosphoglycerol tetradec-7-enoyl; Allantoin; (R)-3-Hydroxydecanoyl-[acyl-carrier protein]; 3-oxodecanoyl-acp; D-erythro-imidazol-glycerol-phosphate; Diisoheptadecanoylphosphatidylglycerophosphate; Diisoheptadecanoylphosphatidylglycerol; 1,2-dihexadec-9-enoyl-sn-glycerol 3-phosphate; Guanine; Imidazole acetaldehyde; 4-Imidazoleacetate; 1,2-dianteisopentadecanoyl-sn-glycerol 3-phosphate; D-3-Hydroxyhexanoyl-[acp]; 6-Phospho-D-gluconate; 5-Formyltetrahydrofolate; L-Tryptophan; 5'-Phosphoribosyl-4-carboxy-5-aminoimidazole; SAICAR; N-Acetyl-D-glucosamine(anhydrous)N-Acetylmuramyl-tripeptide; L-alanine-D-glutamate-meso-2,6-diaminoheptanedioate; N-Acetyl-D-glucosamine(anhydrous)N-Acetylmuramic acid; trans,trans,cis-Geranylgeranyl diphosphate; Glutaryl-CoA; Crotonyl-CoA; D-Xylulose5-phosphate; 3-Isopropylmalate; 2-Isopropylmaleate; 2-isopropyl-3-oxosuccinate; 1,2-Diisohexadecanoyl-sn-glycerol; 2-Acyl-sn-glycero-3-phosphoglycerol tetradec-7-enoyl; Butyryl-CoA; Propionyl phosphate; Uracil; 1,2-Diacyl-sn-glycerol dioctadecanoyl; Gly-Leu; 2-hexadecanoyl-sn-glycerol 3-phosphate; Acetyl-ACP; L-Methionine S-oxide; Amylotriose; Undecaprenyl-diphospho-N-acetylmuramoyl-(N-acetylglucosamine)-L-alanyl-gamma-D-glutamyl-L-lysyl-D-alanyl-D-alanine; Undecaprenyl-diphospho-N-acetylmuramoyl-(N-acetylglucosamine)-L-alanyl-D-isoglutaminyl-L-lysyl-D-alanyl-D-alanine; Carbamoylphosphate; Adenosine 3-5-bisphosphate; Glycerone; S-(2-Methylbutanoyl)-dihydrolipoamide-E; UDP-N-acetylmuramoyl-L-alanine; FAICAR; 2-Phospho-D-glycerate; ala-L-glu-L; Protocatechuate; Hexadecenoyl-CoA; Cytosine; 5-phosphoribosyl-5-carboxyaminoimidazole; Cys-Gly; 2-Acyl-sn-glycero-3-phosphoglycerol tetradecanoyl; N-Formyl-GAR; GAR; Diisopentadecanoylphosphatidylserine; Diisopentadecanoylphosphatidylethanolamine; ala-L-asp-L; Inositol 4-phosphate; 2-Octaprenyl-3-methyl-6-methoxy-1,4-benzoquinone; Formamide; UDP-3-O-(beta-hydroxymyristoyl)-D-glucosamine; Methacrylyl-CoA; D-erythro-3-Methylmalate; ADPribose; 3-Oxodecanoyl-CoA; 4MOP; D-Fructose; (3S)-3-Hydroxyadipyl-CoA; Octanoyl-ACP; 1-Acyl-sn-glycero-3-phosphoethanolamine dodecanoyl; L-Lactaldehyde; 3-Hydroxy-3-(4-methylpent-3-en-1-yl)glutaryl-CoA; 7-Methyl-3-oxo-6-octenoyl-CoA; 8-Amino-7-oxononanoate; 7-8-Diaminononanoate; N-Succinyl-L-glutamate; Octadecenoyl-ACP; Dianteisopentadecanoylphosphatidylglycerol; N-5-phosphoribosyl-anthranilate; 1-(2-carboxyphenylamino)-1-deoxyribulose 5-phosphate; Ethanol; 13-methyl-3-hydroxy-tetra-decanoyl-ACP; 13-methyl-trans-tetra-dec-2-enoyl-ACP; phosphoserine; Thiamin; 1,2-Diisoheptadecanoyl-sn-glycerol; 1,2-diisoheptadecanoyl-sn-glycerol 3-phosphate; fa1coa; 1-isotetradecanoyl-sn-glycerol 3-phosphate; gamma-Glutamyl-3-aminopropiononitrile; R-3-Hydroxyoctadecanoyl-acyl-carrierprotein-; trans-octadec-2-enoyl-[acyl-carrier protein]; Acetoacetate; Fumarylacetoacetate; Dianteisoheptadecanoylphosphatidylglycerophosphate; Dianteisoheptadecanoylphosphatidylglycerol; 3-Oxopalmitoyl-CoA; Precorrin 1; 2-Oxo-3-hydroxy-4-phosphobutanoate; N-Carbamoylputrescine; Putrescine; phosphatidylserine dihexadecanoyl.

Boundary reactions, cytosol, leaves the system: 10-methyl-3-hydroxy-dodecanoyl-ACP; 10-methyl-trans-dodec-2-enoyl-ACP; 2-Acyl-sn-glycero-3-phosphoglycerol octadec-11-enoyl; (2E)-Hexenoyl-[acp]; Deamido-NAD; Isovaleryl-CoA; Dimethylacryloyl-CoA; Phosphatidylglycerophosphate ditetradecanoyl; Phosphatidylglycerol ditetradecanoyl; 5-Amino-6--5-phosphoribosylaminouracil; 2-Octaprenyl-6-methoxy-1,4-benzoquinol; 2-Octaprenyl3-methyl-6-methoxy- 1,4-benzoquinol; Isopentadecanoyllipoteichoic acid (n=24), linked, unsubstituted; Isopentadecanoyllipoteichoic acid (n=24), linked, N-acetyl-D-glucosamine; Propionyladenylate; UppppU; 1-Acyl-sn-glycero-3-phosphoglycerol hexadecanoyl; Butyrate; NO; Nitrate; (S)-Hydroxyoctanoyl-CoA; 1-isohexadecanoyl-sn-glycerol 3-phosphate; 6-phospho-D-glucono-1-5-lactone; Oxidized glutathione; UDP-3-O-(beta-hydroxymyristoyl)-N-acetylglucosamine; Farnesylfarnesylgeraniol; 3-Octaprenyl-4-hydroxybenzoate; Sedoheptulose7-phosphate; 1,2-Dianteisopentadecanoyl-sn-glycerol; PAN; 1,6-anhydrous-N-Acetylmuramyl-tripeptide; L-Methionine (R)-S-oxide; Aminoethanol; CMP-KDO; 3-Oxododecanoyl-CoA; 4-Hydroxy-L-threonine; D-Altronate; Cobinamide; Adenosyl cobinamide; 4-Hydroxy-2-oxoglutarate; UDP-N-acetylglucosamine enolpyruvate; Zn2+; 9-methyl-3-hydroxy-decanoyl-ACP; 9-methyl-trans-dec-2-enoyl-ACP; N-Pantothenoylcysteine; D-mannose-6-phosphate; 2-Acyl-sn-glycero-3-phosphoethanolamine tetradec-7-enoyl; deoxyribose-5-phosphate; Thyminose; 1-Acyl-sn-glycero-3-phosphoethanolamine hexadecanoyl; Lipoylprotein; S-Aminomethyldihydrolipoylprotein; Oxidizedferredoxin; Reducedferredoxin; Diisotetradecanoylphosphatidylethanolamine; Mn2+; (2E)-Tetradecenoyl-CoA; Melibiose; Propionate; fa1; Geranylgeranyl diphosphate; pendp; Melitose; Sucrose; Phosphatidylglycerophosphate didodecanoyl; Phosphatidylglycerol didodecanoyl; 5'-Phosphoribosylformylglycinamidine; AIR; 4-Hydroxy-2-oxovalerate; 1-Acyl-sn-glycero-3-phosphoglycerol dodecanoyl; Hg2+; trans-Octodec-2-enoyl-ACP; 2-tetradecanoyl-sn-glycerol 3-phosphate; Diisotetradecanoylphosphatidylglycerophosphate; Diisotetradecanoylphosphatidylglycerol; CDP-1,2-diisoheptadecanoylglycerol; Diisoheptadecanoylphosphatidylserine; Undecaprenyl diphospho N-acetyl-glucosamine; Hg; phosphatidylserine dioctadec-11-enoyl; Ala-Ala; UDP-N-acetylmuramoyl-L-alanyl-gamma-D-glutamyl-L-lysine; glutaredoxin (reduced); glutaredoxin (oxidized); ADC; Lauroyl-KDO2-lipid IV(A); kdo2-lipid iva; Calomide; (S)-Hydroxyhexanoyl-CoA; 3-Oxohexanoyl-CoA; 2-Phosphoglycolate; Glycolate; Fe2+; fe3; Chitobiose; 4a-Hydroxytetrahydrobiopterin; Glycerophosphoserine; dAMP; D-glucose-6-phosphate; Tetradecenoyl-ACP; 2-Octaprenylphenol; 1-anteisoheptadecanoyl-sn-glycerol 3-phosphate; Peptide-L-methionine; Peptide-L-methionine (R)-S-oxide; D-Mannonate; D-Fructuronate; 4-Aminobutanal; GABA; fa11; Ala-His; 3-Phosphonooxypyruvate; D-Galactose 1-phosphate; Dianteisoheptadecanoylphosphatidylethanolamine; Dihydrolipolprotein; KDO-lipid IV(A); Gly-Met; (2E)-Hexadecenoyl-[acp]; 4-methyl-3-hydroxy-hexanoyl-ACP; 4-methyl-trans-hex-2-enoyl-ACP; 1-Acyl-sn-glycero-3-phosphoethanolamine tetradec-7-enoyl; Pantoate; 2-Dehydropantoate; cis-Aconitate; D-Glucosamine1-phosphate; N-Acetyl-D-glucosamine1-phosphate; Stearoyllipoteichoic acid (n=24), linked, unsubstituted; Stearoyllipoteichoic acid (n=24), linked, N-acetyl-D-glucosamine; fa3; Siroheme; L-2-Amino-acetoacetate; Dethiobiotin; N-Acetyl-D-galactosamine 6-phosphate; D-Galactosamine 6-phosphate; Stachyose; phosphatidylserine ditetradec-7-enoyl; phosphatidylethanolamine ditetradec-7-enoyl; dTDP-rhamnose; D-Glyceraldehyde; 1-hexadec-9-enoyl-sn-glycerol 3-phosphate; TRHL; 1-Acyl-sn-glycero-3-phosphoglycerol tetradecanoyl; Isohexadecanoyllipoteichoic acid (n=24), linked, unsubstituted; Isohexadecanoyllipoteichoic acid (n=24), linked, N-acetyl-D-glucosamine; Citrulline; 2-tetradec-7-enoyl-sn-glycerol 3-phosphate; (R)-3-Hydroxybutanoyl-CoA; three disacharide linked murein units (tetrapeptide crosslinked tetrapeptide (A2pm->D-ala) & tetrapeptide corsslinked tetrapeptide (A2pm->D-ala)) (middle of chain); three disacharide linked murein units (tetrapeptide crosslinked tetrapeptide (A2pm->D-ala), one uncrosslinked tetrapaptide) (middle of chain); two disacharide linked murein units, pentapeptide crosslinked tetrapeptide (A2pm->D-ala) (middle of chain); 1,2-Diacyl-sn-glycerol didodecanoyl.

Boundary reactions, cytosol, leaves the system: Dihydrofolate; Folate; 2-Oxo-3-hydroxyisovalerate; L-Rhamnose; L-Rhamnulose; cis-2-Methylaconitate; (S)-3-Hydroxytetradecanoyl-CoA; met-L-ala-L; 2-Octaprenyl-6-hydroxyphenol; Acetol; XDP; L-Glutamate5-semialdehyde; Acrylate; Acrylamide; Cyanate; Carbamate; GppppG; 5-Hydroxyisourate; 5-Hydroxy-2-oxo-4-ureido-2,5-dihydro-1H-imidazole-5-carboxylate; Tartrate; Palmitoyl-ACP; Geranyldiphosphate; Vitamin B12; Undecaprenyl-diphospho-N-acetylmuramoyl-(N-acetylglucosamine)-L-alanyl-D-glutaminyl-meso-2,6-diaminopimeloyl-D-alanyl-D-alanine; Citrate; phosphatidylethanolamine dioctadec-11-enoyl; UDP-N-acetylmuramoyl-L-alanyl-D-glutamyl-6-carboxy-L-lysyl-D-alanyl- D-alanine; beta-D-Glucose; Peptidoglycan polymer (n-1 subunits); Bactoprenyl diphosphate; Peptidoglycan polymer (n subunits); 2-Acyl-sn-glycero-3-phosphoethanolamine hexadec-9-enoyl; Pantetheine; dITP; dIMP; dIDP; beta-Alanine; 3-Aminopropanal; (2E)-Hexenoyl-CoA; 4-Nitrophenyl phosphate; PNP; Diisoheptadecanoylphosphatidylethanolamine; (R)-3-hydroxy-cis-myristol-7-eoyl-[acyl-carrier protein]; trans-3-cis-7-myristoleoyl-[acyl-carrier protein]; Deoxyinosine; L-Rhamnulose 1-phosphate; Acetamide; Pimeloyl-CoA; Decanoate; tetrahydrodipicolinate; N-Succinyl-L-2-amino-6-oxopimelate; 2-Acetamido-5-oxopentanoate; Indole-3-acetamide; Indoleacetate; Propanal; Optal; Phosphatidylglycerol dioctadec-11-enoyl; Myristoyllipoteichoic acid (n=24), linked, unsubstituted; Myristoyllipoteichoic acid (n=24), linked, N-acetyl-D-glucosamine; Protein dithiol; Protein disulfide; Cystathionine; Allophanate; Diisopentadecanoylphosphatidylglycerol; 2-Aceto-2-hydroxybutanoate; 1-Acyl-sn-glycero-3-phosphoglycerol octadec-11-enoyl; L-Lyxulose; L-Lyxose; Glucuronate; 1,2-Diisotetradecanoyl-sn-glycerol; N-Formylkynurenine; Protoporphyrin; 3-Oxotetradecanoyl-CoA; ALCTT; (R)-S-Lactoylglutathione; 5-Amino-6--5-phosphoribitylaminouracil; 3-oxoadipate-enol-lactone; gly-asn-L; Isotetradecanoyllipoteichoic acid (n=24), linked, unsubstituted; Isotetradecanoyllipoteichoic acid (n=24), linked, N-acetyl-D-glucosamine; Ornithine; 2-Acyl-sn-glycero-3-phosphoglycerol hexadec-9-enoyl; Octadecenoyl-CoA; Pretyrosine; 1,2-Diacyl-sn-glycerol ditetradecanoyl; THF-L-glutamate; Maltoheptaose; N-Succinyl-L-2,6-diaminopimelate; 2-Octaprenyl-6-methoxyphenol; 1,2-Diacyl-sn-glycerol dihexadec-9-enoyl; Manninotriose; 3-Ketoglutaryl-ACP-methyl-ester; 3-Hydroxyglutaryl-ACP-methyl-ester; alpha-L-Rhamnose; beta-L-Rhamnose; (2R,5Z)-4-methyl-5-[2-(phosphonatooxy)ethylidene]-2,5-dihydro-1,3-thiazole-2-carboxylate; O-[S-(6-methoxycarbonylhexanoyl)pantetheine-4'-phosphoryl]-L-serine(1-) residue; Methanol; 7-Hydroxy-7-oxoheptanoyl-[acyl-carrier protein]; 8-amino-2,12,12-trihydroxy-4,4a,5a,6,9,10,11,11a,12,12a-decahydro-[1,3,2]dioxaphosphinino[4',5':5,6]pyrano[3,2-g]pteridine 2-oxide; Thiocarboxylated-MPT-synthases; Molybdopterin; C-terminal Gly-Gly residue; MPT-Synthases [c0]; Carboxyadenylated-MPT-synthases; A(H2); an oxidized electron carrier; (8S)-3',8-cyclo-7,8-dihydroguanosine 5'-triphosphate; Enoylpimeloyl-ACP-methyl-esters; (2S,4S)-4-Hydroxy-2,3,4,5-tetrahydrodipicolinate; 3-hydroxypimeloyl-ACP-methyl-esters; Molybdate; 5'-O-{[({[(5aR,8R,9aR)-2-amino-4-oxo-6-sulfanyl-7-sulfido-3,5,5a,8,9a,10-hexahydro-4H-pyrano[3,2-g]pteridin-8-yl]methoxy}phosphinato)oxy]phosphinato}adenosine; Mo-molybdopterin; Iminoglycine; C-terminal Gly-NH-CH(2)-C(O)SH residue; Enoylglutaryl-ACP-methyl-esters; Glutaryl-ACP-methyl-esters; Reduced-Flavoproteins; Cbi(II); Oxidized-Flavoproteins; bis(molybdenum cofactor); bis(guanylyl molybdopterin) cofactor; 4-O-Phospho-alpha-Kdo-(2->6)-lipid IVA; (2S)-2-amino-5-[(3-aminopropyl)amino]pentanoate; Spermidine; cis-3-Decenoyl-[acyl-carrier protein]; MCD; Malonyl-acp-methyl-ester; 2,5-diamino-6-ribitylamino-4(3H)-pyrimidinone 5'-phosphate; CO; FMNH2; DMAP; 3,3,4,5-tetramethyl-7-[(2S,3S,4R)-2,3,4-trihydroxy-5-(phosphonatooxy)pentyl]-2,3-dihydro-1H,7H-naphtho[1,8-fg]pteridine-9,11(8H,10H)-dione; 3-Ketopimeloyl-ACP-methyl-esters; Allysine; Adenylated-ThiS-Proteins; (S)-(+)-allantoin; MGD; 2-(2-Carboxy-4-methylthiazol-5-yl)ethyl phosphate; Cytochrome-C-red; Cytochrome-C-ox; Hydracrylic acid; Base Q; 7-Cyano-7-deazaguanine; (2Z)-3-(carbamoylamino)prop-2-enoate; (2Z)-3-aminoprop-2-enoate; (2Z)-3-(carbamoylamino)prop-2-eneperoxoic acid; (2Z)-3-aminoprop-2-eneperoxoic acid; (2R)-2-azaniumyl-4-{[(2R)-2-azaniumyl-2-carboxylatoethyl]sulfanyl}butanoate.

Boundary reactions, cytosol, leaves the system: 2-Octaprenyl-6-methoxy-1,4-benzoquinone; 2-Dehydro-3-deoxy-D-galactonate 6-phosphate; galacturonate; Oxidized-flavodoxins; Reduced-flavodoxins; Gcv-H; N(6)-octanoyl-L-lysine residue; (R)-Allantoin; 2-Oxo-6-aminocaproate; delta1-Piperideine-2-carboxylate; L-2-Amino-6-oxopimelate; Mg; 2-Amino-3-carboxymuconate semialdehyde; Formaldehyde; 5-Aminopentanoate; DNA; Protein; mRNA; Cl-; Co2+; Stearoylcardiolipin (B. subtilis); core oligosaccharide lipid A; Dimethylbenzimidazole; H+; ATP; ADP; H2O; Phosphate; 1,3-Propanediol; 3-Hydroxypropanal; Gulonate; 3-Dehydro-L-gulonate; D-arabino-6-Phospho-hex-3-ulose; 5-Aminopentanamide; 3-Sulfinoalanine; 3-Sulfinopyruvate; D-Aspartate; (E)-Cinnamate; D-methylmalonyl-CoA; Allantoate; Ureidoglycine; L-Fuculose; L-Fuculose1-phosphate; Salicylaldehyde; SALC; 6-O-phosphonato-beta-D-fructofuranose; 1,2-Dihydroxycyclohexa-3,5-diene-1-carboxylate; GLCN; D-Xylonolactone; Ribose 1-phosphate; cis-1,2-dihydroxybenzoate; alpha-D-Ribose 5-phosphate; L-Pipecolate; delta1-Piperideine-6-L-carboxylate; Glutaconyl-1-CoA; Thymine; deoxyribose-1-phosphate; L-Iditol; L-Sorbose; Dulcose; Ureidoglycolate; 4-Hydroxybutanoate; 4-Hydroxybutyryl-CoA; N-formyl-L-glutamate; Butanoylphosphate; N-Formyl-L-glutamate; GLUM; 4-Hydroxyphenylacetaldehyde; Benzaldehyde; PLCT; 2-Hydroxyglutarate; 2-Hydroxyglutaryl-CoA; deoxyribose 1-phosphate; (2S)-2-hydroxy-2-methyl-3-oxobutanoate; (1S,2S)-2-hydroxy-1-methylpropane-1,2,3-tricarboxylate; D-Citramalate; Citraconate; 2-Amino-acetoacetate; [Pyruvate kinase] phosphate; [Pyruvate kinase]; (1E)-1-methylprop-1-ene-1,2,3-tricarboxylate; alpha-D-Galactose; 5-Oxopentanoate; Glutarate; L-2-Aminoadipate; 2-Oxoadipate; Muconolactone; 1-O-phosphonato-D-mannitol; D-Mannitol; cis,cis-Muconate; gamma-glutamyl-putrescine; gamma-glutamyl-gamma-butyraldehyde; Dimethylglycine; Sarcosine; alpha,omega-Diamine; omega-Aminoaldehyde; 5-Formiminotetrahydrofolate; (4S,5S)-4,5-Dihydroxy-2,6-dioxohexanoate; Butanal; DKDI; 5-Deoxy glucuronic acid; D-Lysine; gamma-L-Glutamylputrescine; L-Rhamnonate; 2-Dehydro-3-deoxy-L-rhamnonate; 3'-AMP; (+/-)-trans-Acenaphthene-1,2-diol; Acenaphthoquinone; Cadaverine; Hydrouracil; D-Xylono-1,4-lactone; (2R,3S,4R)-2,3,4,5-tetrahydroxypentanoate; L-Rhamnofuranose; L-Rhamno-1,4-lactone; D-Galactono-1,4-lactone; Lactose-6-phosphate; 6-Phospho-D-galactose; 2,5-Dioxopentanoate; cis-1,2-Dihydronaphthalene-1,2-diol; 1,2-Naphthalenediol; 2-Dehydro-3-deoxy-D-galactonate; 3-Ureidopropanoate; Naphthalene; [Isocitrate dehydrogenase (NADP+)]; [Isocitrate dehydrogenase (NADP+)] phosphate.

Boundary reactions, extracellular, leaves the system: H+; Fumarate; Succinate; Pb; PPi; L-Proline; Na+; Cd2+; Cbl; Inosine; L-Glutamate; Cytidine; Ca2+; Cu2+; Thymidine; (R)-3-Hydroxybutanoate; NH3; Ni2+; K+; Glycerol; Phosphate; Deoxyadenosine; Uridine; Palmitate; D-Glucose; Deoxycytidine; Carnitine; Xylose; L-Aspartate; L-Alanine; XAN; Allantoin; Heme; D-Alanine; Galactose; Cytosine; Glycine; Thiamin; Acetoacetate; Butyrate; L-Lactate; Zn2+; Sulfate; BET; Myristic acid; Mn2+; Guanosine; Hg2+; Vitamin B12; Choline; Uracil; ocdca; Adenine; Calomide; H2O; Mg; fe3; O2; Methanol; CO2; Enterobactin; Fe-enterochlin.